One subsystem of iRS1597 (opencobra/m_model_collection), a genome-scale metabolic model of Arabidopsis thaliana: 25 reactions and 14 genes.
The model file names no subsystems; reactions are grouped by the subsystem or pathway that their identifiers have in BiGG, VMH, KEGG or MetaCyc, so a group may be only a fragment of its pathway.

1. R07759_c
   NADPH + 3-Oxostearoyl-CoA + H+ → 3-Hydroxyoctadecanoyl-CoA + NADP+  (cytoplasm)
   Genes: AT1G63380 and AT3G03980 and AT3G04000 and AT4G13180

2. R07934_c
   (6Z,9Z,12Z,15Z,18Z,21Z)-Tetracosahexaenoyl-CoA + FAD → FADH2 + (2E,6Z,9Z,12Z,15Z,18Z,21Z)-Tetracosahepta-2,6,9,12,15,18,21-enoyl-  (cytoplasm)
   Genes: ACX3 [AT1G06290] or ACX6 [AT1G06310] or ACX5 [AT2G35690] or ACX4 [AT3G51840] or ACX1 [AT4G16760] or ACX2 [AT5G65110]

3. R07950_c
   FAD + (6Z,9Z,12Z,15Z,18Z)-Tetracosapentaenoyl-CoA → FADH2 + (2E,6Z,9Z,12Z,15Z,18Z)-Tetracosahexa-2,6,9,12,15,18-enoyl-CoA  (cytoplasm)
   Genes: ACX3 [AT1G06290] or ACX6 [AT1G06310] or ACX5 [AT2G35690] or ACX4 [AT3G51840] or ACX1 [AT4G16760] or ACX2 [AT5G65110]

4. Stearoyl-CoA hydrolase
   Octadecanoic acid + CoA + H+ → H2O + Stearoyl-CoA  (cytoplasm)
   Genes: AT1G01710

5. R07761_c
   Stearoyl-CoA + NADP+ → NADPH + (2E)-Octadecenoyl-CoA + H+  (cytoplasm)
   Genes: CER10 [AT3G55360]

6. enoyl-coa hydratase (c18:0)
   (2E)-Octadecenoyl-CoA + H2O → 3-Hydroxyoctadecanoyl-CoA  (cytoplasm)
   Genes: PAS2 [AT5G10480]

7. Icosanoyl-CoA hydrolase
   H2O + Eicosanoyl-CoA → Icosanoic acid + H+ + CoA  (cytoplasm)
   Genes: AT1G01710

8. Oleoyl-CoA hydrolase
   H2O + Oleoyl-CoA → (9Z)-Octadecenoic acid + H+ + CoA  (cytoplasm)
   Genes: AT1G01710

9. Linoleoyl-CoA hydrolase
   Linoleoyl-CoA + H2O → Linoleate + H+ + CoA  (cytoplasm)
   Genes: AT1G01710

10. R08178_c
   H2O + (9Z,12Z,15Z)-Octadecatrienoyl-CoA → CoA + H+ + (9Z,12Z,15Z)-Octadecatrienoic acid  (cytoplasm)
   Genes: AT1G01710

11. R08179_c
   H2O + (5Z,8Z,11Z,14Z,17Z)-Icosapentaenoyl-CoA → H+ + CoA + (5Z,8Z,11Z,14Z,17Z)-Icosapentaenoic acid  (cytoplasm)
   Genes: AT1G01710

12. R08180_c
   (4Z,7Z,10Z,13Z,16Z,19Z)-Docosahexaenoyl-CoA + H2O → (4Z,7Z,10Z,13Z,16Z,19Z)-Docosahexaenoic acid + H+ + CoA  (cytoplasm)
   Genes: AT1G01710

13. R08181_c
   gamma-Linolenoyl-CoA + H2O → H+ + CoA + (6Z,9Z,12Z)-Octadecatrienoic acid  (cytoplasm)
   Genes: AT1G01710

14. R08182_c
   H2O + 8,11,14-Eicosatrienoyl-CoA → (8Z,11Z,14Z)-Icosatrienoic acid + H+ + CoA  (cytoplasm)
   Genes: AT1G01710

15. R08183_c
   Arachidonyl-CoA + H2O → H+ + CoA + (5Z,8Z,11Z,14Z)-Icosatetraenoic acid  (cytoplasm)
   Genes: AT1G01710

16. R08184_c
   Docosanoyl-CoA + H2O → Docosanoic acid + H+ + CoA  (cytoplasm)
   Genes: AT4G00520

17. R08185_c
   Tetracosanoyl-CoA + H2O → Tetracosanoic acid + H+ + CoA  (cytoplasm)
   Genes: AT4G00520

18. R08186_c
   Icosenoyl-CoA + H2O → Icosenoic acid + H+ + CoA  (cytoplasm)
   Genes: AT4G00520

19. R08187_c
   Docosenoyl-CoA + H2O → (13Z)-Docosenoic acid + H+ + CoA  (cytoplasm)
   Genes: AT4G00520

20. R08188_c
   Tetracosenoyl-CoA + H2O → H+ + CoA + (15Z)-Tetracosenoic acid  (cytoplasm)
   Genes: AT4G00520

21. R08189_c
   (7Z,10Z,13Z,16Z,19Z)-Docosapentaenoyl-CoA + H2O → H+ + CoA + (7Z,10Z,13Z,16Z,19Z)-Docosa-7,10,13,16,19-pentaenoic acid  (cytoplasm)
   Genes: AT4G00520

22. R08190_c
   (11Z,14Z)-Icosadienoyl-CoA + H2O → Icosadienoic acid + H+ + CoA  (cytoplasm)
   Genes: AT4G00520

23. R08191_c
   (7Z,10Z,13Z,16Z)-Docosatetraenoyl-CoA + H2O → 7,10,13,16-Docosatetraenoic acid + H+ + CoA  (cytoplasm)
   Genes: AT4G00520

24. R08192_c
   (11Z,14Z,17Z)-Icosatrienoyl-CoA + H2O → H+ + CoA + Icosatrienoic acid  (cytoplasm)
   Genes: AT4G00520

25. R08273_c
   (13Z,16Z)-Docosadi-13,16-enoyl-CoA + H2O → H+ + CoA + 13,16-Docosadienoic acid  (cytoplasm)
   Genes: AT4G00520

Genes: AT1G63380, AT3G03980, AT3G04000, AT4G13180, PAS2, CER10, ACX3, ACX6, ACX5, ACX4, ACX1, ACX2, AT1G01710, AT4G00520

Subsystem: Biosynthesis of unsaturated fatty acids